Fischerella-sp-NIES-3754 (paromita98/RECONSTRUCTION-OF-GENOME-SCALE-METABOLIC-MODEL): ARGSYN-SUCC-PWY
Organism: an organism or community that the file does not name
5 reactions and 6 genes.

1. hydrogen-carbonate:L-glutamine amido-ligase (ADP-forming, carbamate-phosphorylating), EC 6.3.5.5, 2.7.2.9
   H2O + 2 ATP + L-Glutamine + H2CO3 -> Phosphate + 2 H+ + 2 ADP + L-Glutamate + Carbamoylphosphate  (cytosol)
   Genes: NZ_AP017305_1_2350194_2349073 and NZ_AP017305_1_4456975_4453694

2. N2-succinyl-L-ornithine:2-oxoglutarate 5-aminotransferase, EC 2.6.1.81
   2-Oxoglutarate + N2-Succinyl-L-ornithine <-> L-Glutamate + N-Succinyl-L-glutamate 5-semialdehyde  (cytosol)
   Genes: NZ_AP017305_1_2373149_2374363 or NZ_AP017305_1_2842660_2843835

3. L-Citrulline:L-aspartate ligase (AMP-forming), EC 6.3.4.5
   ATP + L-Aspartate + Citrulline -> PPi + 2 H+ + AMP + L-Argininosuccinate  (cytosol)
   Genes: NZ_AP017305_1_3363133_3364329

4. 2-(Nomega-L-arginino)succinate arginine-lyase (fumarate-forming), EC 4.3.2.1
   L-Argininosuccinate <-> Fumarate + L-Arginine  (cytosol)
   Genes: NZ_AP017305_1_173766_172399

5. rxn07456, EC 6.3.5.5, 2.7.2.9
   NH3 + 2 ATP + H2CO3 -> Phosphate + 2 H+ + 2 ADP + Carbamoylphosphate  (cytosol)
   Genes: NZ_AP017305_1_2350194_2349073 and NZ_AP017305_1_4456975_4453694